One subsystem of AGORA2 Streptococcus agalactiae MRI Z1 211, a genome-scale metabolic model of Streptococcus agalactiae MRI Z1 211, version 2.01: 3 reactions and 1 gene.

reaction | equation | compartment | EC | gene rule | PMID
3-Hydroxy-OPC4-CoA :NAD+ Oxidoreductase | 3-Hydroxy-OPC4-CoA + NAD+ <-> 3-Oxo-OPC4-CoA + H+ + NADH | cytosol | - | SAG0159_RS113080 | -
3-Hydroxy-OPC6-CoA:NAD+ Oxidoreductase | 3-Hydroxy-OPC6-CoA + NAD+ <-> 3-Oxo-OPC6-CoA + H+ + NADH | cytosol | - | SAG0159_RS113080 | -
3-Hydroxy-OPC8-CoA:NAD+ Oxidoreductase | 3-Hydroxy-OPC8-CoA + NAD+ <-> 3-Oxo-OPC8-CoA + H+ + NADH | cytosol | - | SAG0159_RS113080 | -

Subsystem: Fatty acid biosynthesis